glycolysis V (Pyrococcus) in Phenylobacterium zucineum
Subsystem of Phenylobacterium-zucineum (paromita98/RECONSTRUCTION-OF-GENOME-SCALE-METABOLIC-MODEL), a genome-scale metabolic model of Phenylobacterium zucineum. It holds 21 reactions and 8 genes.

1. 2-phospho-D-glycerate hydro-lyase (phosphoenolpyruvate-forming), EC 4.2.1.11
   2-Phospho-D-glycerate <-> H2O + Phosphoenolpyruvate  (cytosol)
   Genes: NC_011144_1_1957917_1956661

2. ATP:pyruvate 2-O-phosphotransferase, EC 2.7.1.40
   H+ + ADP + Phosphoenolpyruvate -> Pyruvate + ATP  (cytosol)
   Genes: NC_011144_1_3688962_3687583

3. ATP:pyruvate,water phosphotransferase, EC 2.7.9.2
   Pyruvate + H2O + ATP -> 3 H+ + Phosphate + AMP + Phosphoenolpyruvate  (cytosol)
   Genes: NC_011143_1_232138_234459 or NC_011144_1_467300_469651

4. GTP:pyruvate 2-O-phosphotransferase, EC 2.7.1.40
   H+ + Phosphoenolpyruvate + GDP -> Pyruvate + GTP  (cytosol)
   Genes: NC_011144_1_3688962_3687583

5. CTP:pyruvate 2-O-phosphotransferase, EC 2.7.1.40
   H+ + Phosphoenolpyruvate + CDP -> Pyruvate + CTP  (cytosol)
   Genes: NC_011144_1_3688962_3687583

6. UTP:pyruvate 2-O-phosphotransferase, EC 2.7.1.40
   H+ + UDP + Phosphoenolpyruvate -> Pyruvate + UTP  (cytosol)
   Genes: NC_011144_1_3688962_3687583

7. ITP:pyruvate 2-O-phosphotransferase, EC 2.7.1.40
   H+ + Phosphoenolpyruvate + IDP -> Pyruvate + ITP  (cytosol)
   Genes: NC_011144_1_3688962_3687583

8. dATP:pyruvate 2-O-phosphotransferase, EC 2.7.1.40
   H+ + Phosphoenolpyruvate + dADP -> Pyruvate + dATP  (cytosol)
   Genes: NC_011144_1_3688962_3687583

9. dGTP:pyruvate 2-O-phosphotransferase, EC 2.7.1.40
   H+ + Phosphoenolpyruvate + dGDP -> Pyruvate + dGTP  (cytosol)
   Genes: NC_011144_1_3688962_3687583

10. NTP:pyruvate O2-phosphotransferase, EC 2.7.1.40
   H+ + Phosphoenolpyruvate + NDP -> Pyruvate + NTP  (cytosol)
   Genes: NC_011144_1_3688962_3687583

11. D-glucose-6-phosphate aldose-ketose-isomerase, EC 5.3.1.9
   D-glucose-6-phosphate <-> D-fructose-6-phosphate  (cytosol)
   Genes: NC_011144_1_327103_328590

12. beta-D-Glucose 6-phosphate ketol-isomerase, EC 5.3.1.9
   beta-D-Glucose 6-phosphate <-> D-fructose-6-phosphate  (cytosol)
   Genes: NC_011144_1_327103_328590

13. D-fructose-1,6-bisphosphate D-glyceraldehyde-3-phosphate-lyase (glycerone-phosphate-forming), EC 4.1.2.13, 4.1.2.7
   D-fructose-1,6-bisphosphate <-> Glycerone-phosphate + Glyceraldehyde3-phosphate  (cytosol)

14. D-glyceraldehyde-3-phosphate aldose-ketose-isomerase, EC 5.3.1.1
   Glyceraldehyde3-phosphate <-> Glycerone-phosphate  (cytosol)
   Genes: NC_011144_1_1963634_1962912

15. Sedoheptulose 1,7-bisphosphate D-glyceraldehyde-3-phosphate-lyase, EC 4.1.2.13, 4.1.2.7
   Sedoheptulose 1,7-bisphosphate <-> Glycerone-phosphate + D-Erythrose4-phosphate  (cytosol)

16. D-Fructose 1-phosphate D-glyceraldehyde-3-phosphate-lyase, EC 4.1.2.13, 4.1.2.7
   D-fructose-1-phosphate <-> Glycerone-phosphate + D-Glyceraldehyde  (cytosol)

17. beta-D-fructose-1,6-bisphosphate D-glyceraldehyde-3-phosphate-lyase (glycerone-phosphate-forming), EC 4.1.2.13, 4.1.2.7
   1,6-di-O-phosphonato-beta-D-fructofuranose <-> Glycerone-phosphate + Glyceraldehyde3-phosphate  (cytosol)

18. 2-Phospho-D-glycerate 2,3-phosphomutase, EC 5.4.2.11, 3.1.3.13
   2-Phospho-D-glycerate <-> 3-Phosphoglycerate  (cytosol)
   Genes: NC_011143_1_32665_31997 or NC_011144_1_3378067_3377366

19. alpha-D-Glucose 6-phosphate ketol-isomerase, EC 5.3.1.9
   D-glucose-6-phosphate <-> beta-D-Glucose 6-phosphate  (cytosol)
   Genes: NC_011144_1_327103_328590

20. 3-Phospho-D-erythronate hydro-lyase, EC 4.2.1.11
   3-Phospho-D-erythronate <-> H2O + Phosphoenol-4-deoxy-3-tetrulosonate  (cytosol)
   Genes: NC_011144_1_1957917_1956661

21. alpha-D-Glucose 6-phosphate ketol-isomerase, EC 5.3.1.9
   6-O-phosphonato-alpha-D-glucopyranose <-> 6-O-phosphonato-beta-D-fructofuranose  (cytosol)
   Genes: NC_011144_1_327103_328590

Genes: NC_011143_1_232138_234459, NC_011144_1_467300_469651, NC_011144_1_3688962_3687583, NC_011144_1_1957917_1956661, NC_011144_1_327103_328590, NC_011144_1_1963634_1962912, NC_011143_1_32665_31997, NC_011144_1_3378067_3377366